Path2Models BMID000000141598: Pyruvate metabolism
Organism: Borrelia burgdorferi (strain ZS7)
10 reactions and 6 genes.
The model assigns no subsystems; reactions are grouped by the KEGG pathway of their KEGG reaction, so a group may be only a fragment of its pathway. Arrows are two-way because the pipeline did not curate directions.

- H(+) + NADH(2-) + pyruvate <-> (S)-lactate + NAD(+) in the intracellular. (S)-Lactate:NAD+ oxidoreductase (EC 1.1.1.27), encoded by BbuZS7_0087.
- 2 H(+) + pyruvate + 2 ferrocytochrome c <-> (S)-lactate + 2 ferricytochrome c in the intracellular. (S)-Lactate:ferricytochrome-c 2-oxidoreductase (EC 1.1.2.3), encoded by BbuZS7_0087.
- pyruvate + (S)-malate <-> (S)-lactate + oxaloacetate in the intracellular. (S)-Lactate:oxaloacetate oxidoreductase (EC 1.1.99.7), encoded by BbuZS7_0087.
- pyruvate + ATP <-> H(+) + ADP + phosphoenolpyruvate in the intracellular. ATP:pyruvate 2-O-phosphotransferase (EC 2.7.1.40), encoded by BbuZS7_0352 or BbuZS7_0475.
- pyruvate + ribonucleoside triphosphate <-> ribonucleoside diphosphate + phosphoenolpyruvate in the intracellular. NTP:pyruvate O2-phosphotransferase (EC 2.7.1.40), encoded by BbuZS7_0352.
- H2O + pyruvate + ATP <-> 2 H(+) + AMP + phosphoenolpyruvate + phosphate in the intracellular. ATP:pyruvate,water phosphotransferase (EC 2.7.9.2), encoded by BbuZS7_0352.
- CoA + acetoacetyl-CoA(4-) <-> 2 acetyl-CoA(4-) in the intracellular. Acetyl-CoA:acetyl-CoA C-acetyltransferase (EC 2.3.1.16, 2.3.1.9), encoded by BbuZS7_0109.
- CoA + acetyl phosphate(2-) <-> acetyl-CoA(4-) + phosphate in the intracellular. acetyl-CoA:phosphate acetyltransferase (EC 2.3.1.8), encoded by BbuZS7_0602.
- acetyl phosphate(2-) + ADP <-> acetate + ATP in the intracellular. ATP:acetate phosphotransferase (EC 2.7.2.1, 2.7.2.15), encoded by BbuZS7_0641.
- acetyl phosphate(2-) + phosphate <-> diphosphate(3-) + acetate in the intracellular. diphosphate:acetate phosphotransferase (EC 2.7.2.12), encoded by BbuZS7_0641.

Genes: BbuZS7_0087, BbuZS7_0352, BbuZS7_0475, BbuZS7_0109, BbuZS7_0602, BbuZS7_0641